Roseibacterium-elongatum (paromita98/RECONSTRUCTION-OF-GENOME-SCALE-METABOLIC-MODEL): formaldehyde oxidation VII (THF pathway)
Organism: Roseicyclus elongatus
3 reactions and 2 genes.

1. 5,10-methylenetetrahydrofolate:NADP+ oxidoreductase, EC 1.5.1.5
   NADP + 5-10-Methylenetetrahydrofolate ⇌ NADPH + 5-10-Methenyltetrahydrofolate  (cytosol)
   Genes: NZ_CP004372_1_3436709_3435984

2. 5,10-Methenyltetrahydrofolate 5-hydrolase(decyclizing), EC 3.5.4.9
   H2O + 5-10-Methenyltetrahydrofolate ⇌ H+ + 10-Formyltetrahydrofolate  (cytosol)
   Genes: NZ_CP004372_1_3436709_3435984

3. 10-Formyltetrahydrofolate amidohydrolase, EC 3.5.1.10
   H2O + 10-Formyltetrahydrofolate → H+ + Formate + Tetrahydrofolate  (cytosol)
   Genes: NZ_CP004372_1_3435705_3434878

Genes: NZ_CP004372_1_3435705_3434878, NZ_CP004372_1_3436709_3435984